blankName (saracardoso/Metabolic_Models): Glycerophospholipid metabolism
Organism: Homo sapiens
94 reactions and 109 genes.

1. MAR00448, EC 2.7.1.30
   ATP + glycerol => ADP + H+ + sn-glycerol-3-phosphate  (mitochondria)
   Genes: GK5 or GK2 or GK or GK3
   Evidence: PMID 6316940

2. MAR00579, EC 2.3.1.15
   sn-glycerol-3-phosphate + acyl-CoA pool => CoA + 1-acylglycerol-3P pool  (mitochondria)
   Genes: GPAM or GPAT3 or GPAT4 or GPAT2
   Evidence: PMID 12573444, 17170135, 17389595

3. MAR00580, EC 2.3.1.51
   1-acylglycerol-3P pool + acyl-CoA pool => CoA + phosphatidate-CL pool  (mitochondria)
   Genes: ABHD5 or AGPAT4 or MBOAT2 or AGPAT5 or AGPAT3 or AGPAT2 or MBOAT1 or LCLAT1 or AGPAT1
   Evidence: PMID 16620771

4. MAR00581, EC 2.7.7.41
   CTP + H+ + phosphatidate-CL pool => CDP-diacylglycerol-CL pool + PPi  (mitochondria)
   Genes: CDS2 or CDS1
   Evidence: PMID 1330695, 9115637

5. MAR00582, EC 2.7.8.5
   CDP-diacylglycerol-CL pool + sn-glycerol-3-phosphate => CMP + H+ + PGP-CL pool  (mitochondria)
   Genes: PGS1
   Evidence: PMID 10799718, 12531542, 566612

6. MAR00584, EC 3.1.3.27
   H2O + PGP-CL pool => PG-CL pool + Pi  (mitochondria)
   Evidence: PMID 10799718, 12531542, 566612 Closed in the default model.

7. MAR00586, EC 2.7.8.-
   CDP-diacylglycerol-CL pool + PG-CL pool => CL pool + CMP + H+  (mitochondria)
   Genes: CRLS1
   Evidence: PMID 10799718, 12531542, 1550861, 566612, 7833797 Closed in the default model.

8. MAR00481, EC 1.1.1.8
   DHAP + H+ + NADH => NAD+ + sn-glycerol-3-phosphate  (peroxisome)
   Genes: GPD1L or GPD1
   Evidence: PMID 17045662, 7772607

9. MAR00589, EC 2.3.1.51
   1-acylglycerol-3P pool + acyl-CoA pool => CoA + phosphatidate-LD-PC pool  (cytosol)
   Genes: ABHD5 or AGPAT4 or MBOAT2 or AGPAT5 or AGPAT3 or AGPAT2 or MBOAT1 or LCLAT1 or AGPAT1
   Evidence: PMID 16620771

10. MAR00597, EC 3.1.3.4
   H2O + phosphatidate-LD-PC pool => 1,2-diacylglycerol-LD-PC pool + Pi  (cytosol)
   Genes: PLPP1 or LPIN2 or PLPPR2 or PLPPR4 or PLPPR3 or LPIN3 or LPIN1 or PLPP2 or PLPP5 or PLPP3 or PLPP4
   Evidence: PMID 8403799, 9370313

11. MAR00625, EC 2.7.8.2
   1,2-diacylglycerol-LD-PC pool + CDP-choline => CMP + H+ + PC-LD pool  (cytosol)
   Genes: CHPT1 or CEPT1
   Evidence: PMID 3029085, 6295501

12. MAR00623, EC 2.7.8.29
   PC-LD pool + serine => choline + PS-LD pool  (cytosol)
   Genes: PTDSS1
   Evidence: PMID 10718344, 10600531

13. MAR00636, EC 2.7.1.32
   ATP + choline => ADP + H+ + phosphocholine  (cytosol)
   Genes: CHKB or CHKA
   Evidence: PMID 11964179, 1618328, 199433, 9370318 Closed in the default model.

14. MAR00638, EC 2.7.7.15
   CTP + H+ + phosphocholine => CDP-choline + PPi  (cytosol)
   Genes: PCYT1B or PCYT1A
   Evidence: PMID 10480912, 2557076, 8385107, 9593753

15. MAR00468, EC 2.7.8.2
   1,2-diacylglycerol-bile-PC pool + CDP-choline => bile-PC pool + CMP + H+  (cytosol)
   Genes: CHPT1 or CEPT1
   Evidence: PMID 3029085, 6295501

16. MAR08424, EC 3.1.3.75
   H2O + phosphocholine => choline + Pi  (cytosol)
   Genes: PHOSPHO1 Closed in the default model.

17. MAR00640, EC 2.3.1.6
   acetyl-CoA + choline => acetylcholine + CoA  (cytosol)
   Genes: CHAT Closed in the default model.

18. MAR00641, EC 3.1.1.7, 3.1.1.8
   acetylcholine + H2O => acetate + choline + H+  (cytosol)
   Genes: ACHE or BCHE Closed in the default model.

19. MAR00627, EC 4.1.1.65
   H+ + PS-LD pool => CO2 + PE-LD pool  (cytosol)
   Genes: PISD Closed in the default model.

20. MAR00622, EC 2.7.8.29
   PE-LD pool + serine => ethanolamine + PS-LD pool  (cytosol)
   Genes: PTDSS2
   Evidence: PMID 15052332

21. MAR00647, EC 4.3.1.7
   ethanolamine => acetaldehyde + H+ + NH3  (cytosol) Closed in the default model.

22. MAR00648, EC 2.7.1.82
   ATP + ethanolamine => ADP + ethanolamine-phosphate + H+  (cytosol)
   Genes: CHKB or CHKA or ETNK1 or ETNK2
   Evidence: PMID 216713, 9370318 Closed in the default model.

23. MAR00649, EC 3.1.3.75
   ethanolamine-phosphate + H2O => ethanolamine + Pi  (cytosol)
   Genes: PHOSPHO1
   Evidence: PMID 14983068 Closed in the default model.

24. MAR00651, EC 2.7.7.14
   CTP + ethanolamine-phosphate + H+ => CDP-ethanolamine + PPi  (cytosol)
   Genes: PCYT2
   Evidence: PMID 8385107

25. MAR00614, EC 2.7.8.1
   1,2-diacylglycerol-LD-PE pool + CDP-ethanolamine => CMP + H+ + PE-LD pool  (cytosol)
   Genes: CEPT1 or SELENOI
   Evidence: PMID 17132865

26. MAR00642, EC 3.1.4.4
   H2O + PE-LD pool => ethanolamine + H+ + phosphatidate-LD-PE pool  (cytosol)
   Genes: PLD1 or PLD3 or PLD2 or PLD4
   Evidence: PMID 1869526 Closed in the default model.

27. MAR00598, EC 3.1.3.4
   H2O + phosphatidate-LD-PE pool => 1,2-diacylglycerol-LD-PE pool + Pi  (cytosol)
   Genes: PLPP1 or LPIN2 or PLPPR2 or PLPPR4 or PLPPR3 or LPIN3 or LPIN1 or PLPP2 or PLPP5 or PLPP3 or PLPP4
   Evidence: PMID 8403799, 9370313

28. MAR00643, EC 3.1.1.4
   H2O + PE-LD pool => 1-acyl-PE pool + H+ + fatty acid pool  (cytosol)
   Genes: PLA2G10 or PLA2G3 or PLA2G4C or PLA2G4A or PLA2G2D or PLA2G12A or PLA2G5 or PLA2G12B or PLA2G2F or PLA2G4D or PLB1 or PLA2G4F or JMJD7-PLA2G4B or PLA2G1B or PLAAT3 or PLA2G6 or PLA2G2C or PLA2G4E or PLA2G2A or PLA2G2E or PLA2G4B

29. MAR00644, EC 2.3.1.23
   1-acyl-PE pool + acyl-CoA pool => CoA + PE-LD pool  (cytosol)
   Genes: LPCAT2 or LPCAT3 or LPCAT1 or LPCAT4

30. MAR00653, EC 2.1.1.17
   PE-LD pool + SAM => H+ + PE-NME-LD pool + SAH  (cytosol)
   Genes: PEMT

31. MAR00654, EC 2.1.1.17
   PE-NME-LD pool + SAM => H+ + PPE-NME2-LD pool + SAH  (cytosol)
   Genes: PEMT
   Evidence: PMID 12431977

32. MAR00657, EC 2.1.1.17
   PPE-NME2-LD pool + SAM => H+ + PC-LD pool + SAH  (cytosol)
   Genes: PEMT
   Evidence: PMID 12431977

33. MAR00629, EC 3.1.4.4
   H2O + PC-LD pool => choline + H+ + phosphatidate-LD-PC pool  (cytosol)
   Genes: PLD1 or PLD3 or PLD2 or PLD4 or PLD6
   Evidence: PMID 10425394, 10818442, 1869526 Closed in the default model.

34. MAR00630, EC 3.1.1.4
   H2O + PC-LD pool => 2-lysolecithin pool + H+ + fatty acid pool  (cytosol)
   Genes: PLA2G10 or PLA2G3 or PLA2G4C or PLA2G4A or PLA2G2D or PLA2G12A or PLA2G5 or PLA2G12B or PLA2G2F or PLA2G4D or PLB1 or PLA2G4F or JMJD7-PLA2G4B or PLA2G1B or PLAAT3 or PLA2G6 or PLA2G2C or PLA2G4E or PLA2G2A or PLA2G2E or PLA2G4B
   Evidence: PMID 11275266, 14744027, 7356635 Closed in the default model.

35. MAR00632, EC 2.3.1.23
   2-lysolecithin pool + acyl-CoA pool => CoA + PC-LD pool  (cytosol)
   Genes: LPCAT2 or LPCAT3 or LPCAT1 or LPCAT4

36. MAR00634, EC 2.3.1.43
   cholesterol + PC-LD pool => 2-lysolecithin pool + cholesterol-ester pool  (cytosol)
   Genes: LCAT
   Evidence: PMID 4335615, 4340992, 9829992

37. MAR00633, EC 3.1.1.5
   2-lysolecithin pool + H2O => H+ + sn-glycerol-3-PC + fatty acid pool  (cytosol)
   Genes: LYPLA2 or PNPLA6 or PLA2G15 or LGALS13 or CLC or PLA2G4A or LYPLA1 or PNPLA7 or PNPLA8 or PLB1 or ASPG or CLCF1

38. MAR00635, EC 3.1.4.2
   H2O + sn-glycerol-3-PC => choline + H+ + sn-glycerol-3-phosphate  (cytosol)
   Genes: GPCPD1 Closed in the default model.

39. MAR00483, EC 1.1.5.3
   sn-glycerol-3-phosphate [cytosol] + ubiquinone [mitochondria] => DHAP [cytosol] + ubiquinol [mitochondria]
   Genes: GPD2
   Evidence: PMID 11955283, 2115809, 2923620, 3338458, 340460, 8401296, 8549872, 8579375, 9171333, 9244403, 9559543

40. MAR00478, EC 1.1.1.94
   DHAP + H+ + NADPH => NADP+ + sn-glycerol-3-phosphate  (cytosol)
   Genes: GPD1
   Evidence: PMID 16460752 Closed in the default model.

41. MAR00482, EC 1.1.5.3
   FAD + sn-glycerol-3-phosphate => DHAP + FADH2  (cytosol)
   Genes: GPD2

42. MAR00479, EC 1.1.1.8
   DHAP + H+ + NADH => NAD+ + sn-glycerol-3-phosphate  (cytosol)
   Genes: GPD1L or GPD1
   Evidence: PMID 17045662, 7772607 Closed in the default model.

43. Phosphatidyl-CMP: Glycerophosphate Phosphatidyltransferase, EC 2.7.8.11
   sn-glycerol-3-phosphate + CDP-diacylglycerol-CL pool => CMP + H+ + PGP-CL pool  (cytosol)
   Genes: PGS1
   Evidence: PMID 10799718 Closed in the default model.

44. Phosphatidylglycerol Phosphate Phosphatase (Homo Sapiens), EC 3.1.3.27
   H2O + PGP-CL pool => Pi + PG-CL pool  (cytosol)
   Genes: PTPMT1
   Evidence: PMID 10799718

45. Cardiolipin Synthase (Homo Sapiens), EC 2.3.1.21
   PG-CL pool + CDP-diacylglycerol-CL pool => CL pool + CMP + H+  (cytosol)
   Genes: CRLS1
   Evidence: PMID 10799718

46. MAR09805, EC 3.1.4.38
   H2O + sn-glycerol-3-PC => glycerol + H+ + phosphocholine  (cytosol)
   Genes: ENPP6 Closed in the default model.

47. MAR00450, EC 2.7.1.30
   ATP + glycerol => ADP + H+ + sn-glycerol-3-phosphate  (cytosol)
   Genes: GK5 or GK2 or GK or GK3
   Evidence: PMID 15845384, 6316940

48. Glycerophosphocholine Phosphodiesterase, EC 3.1.4.2
   H2O + sn-glycerol-3-PC => choline + H+ + Glycerol 2-Phosphate  (cytosol)
   Genes: GPCPD1
   Evidence: PMID 182119, 3829393 Closed in the default model.

49. MAR07597
   alkyl-glycerone-3-phosphate + 2 H+ + NADPH + fatty acid pool => 2-acyl-1-alkyl-sn-glycero-3-phosphate + H2O + NADP+  (cytosol)

50. MAR00645, EC 3.1.1.5
   1-acyl-PE pool + H2O => H+ + sn-glycerol-3-PE + fatty acid pool  (cytosol)
   Genes: LYPLA2 or PNPLA6 or PLA2G15 or LGALS13 or CLC or PLA2G4A or LYPLA1 or PNPLA7 or PNPLA8 or PLB1 or ASPG or CLCF1 Closed in the default model.

51. MAR00646, EC 3.1.4.2
   H2O + sn-glycerol-3-PE => ethanolamine + H+ + sn-glycerol-3-phosphate  (cytosol)
   Genes: GPCPD1 Closed in the default model.

52. MAR00615, EC 2.7.8.1
   1,2-diacylglycerol-LD-PS pool + CDP-ethanolamine => CMP + H+ + PE-PS-LD pool  (cytosol)
   Genes: CEPT1 or SELENOI
   Evidence: PMID 17132865

53. MAR00616, EC 4.1.1.65
   CO2 + PE-PS-LD pool => H+ + PS-LD pool  (cytosol)
   Genes: PISD
   Evidence: PMID 15052332, 6859873, 9211308

54. MAR00660, EC 3.1.4.4
   H2O + PS-LD pool => H+ + phosphatidate-LD-PS pool + serine  (cytosol)
   Genes: PLD1 or PLD3 or PLD2 or PLD4
   Evidence: PMID 11182251 Closed in the default model.

55. MAR00599, EC 3.1.3.4
   H2O + phosphatidate-LD-PS pool => 1,2-diacylglycerol-LD-PS pool + Pi  (cytosol)
   Genes: PLPP1 or LPIN2 or PLPPR2 or PLPPR4 or PLPPR3 or LPIN3 or LPIN1 or PLPP2 or PLPP5 or PLPP3 or PLPP4
   Evidence: PMID 8403799, 9370313

56. MAR04627, EC 2.1.1.103
   ethanolamine-phosphate + SAM => H+ + N-methylethanolamine-phosphate + SAH  (cytosol)
   Genes: CYP27A1
   Evidence: PMID 2403362

57. MAR04838, EC 2.1.1.103
   N-methylethanolamine-phosphate + SAM => 2 H+ + phosphodimethylethanolamine + SAH  (cytosol)
   Genes: CYP27A1
   Evidence: PMID 2403362

58. MAR04839, EC 2.1.1.103
   phosphodimethylethanolamine + SAM => phosphocholine + SAH  (cytosol)
   Genes: CYP27A1
   Evidence: PMID 2403362

59. MAR00590, EC 2.3.1.51
   1-acylglycerol-3P pool + acyl-CoA pool => CoA + phosphatidate-LD-PE pool  (cytosol)
   Genes: ABHD5 or AGPAT4 or MBOAT2 or AGPAT5 or AGPAT3 or AGPAT2 or MBOAT1 or LCLAT1 or AGPAT1
   Evidence: PMID 16620771

60. MAR00591, EC 2.3.1.51
   1-acylglycerol-3P pool + acyl-CoA pool => CoA + phosphatidate-LD-PS pool  (cytosol)
   Genes: ABHD5 or AGPAT4 or MBOAT2 or AGPAT5 or AGPAT3 or AGPAT2 or MBOAT1 or LCLAT1 or AGPAT1
   Evidence: PMID 16620771

61. MAR00592, EC 2.3.1.51
   1-acylglycerol-3P pool + acyl-CoA pool => CoA + phosphatidate-LD-PI pool  (cytosol)
   Genes: ABHD5 or AGPAT4 or MBOAT2 or AGPAT5 or AGPAT3 or AGPAT2 or MBOAT1 or LCLAT1 or AGPAT1
   Evidence: PMID 16620771

62. MAR00600, EC 3.1.3.4
   H2O + phosphatidate-LD-PI pool => 1,2-diacylglycerol-LD-PI pool + Pi  (cytosol)
   Genes: PLPP1 or LPIN2 or PLPPR2 or PLPPR4 or PLPPR3 or LPIN3 or LPIN1 or PLPP2 or PLPP5 or PLPP3 or PLPP4
   Evidence: PMID 8403799, 9370313 Closed in the default model.

63. MAR00607, EC 2.7.7.41
   CDP-diacylglycerol-LD-PI pool + PPi <=> CTP + H+ + phosphatidate-LD-PI pool  (cytosol)
   Genes: CDS2 or CDS1
   Evidence: PMID 1330695, 9370329

64. Phosphatidate Cytidylyltransferase, EC 2.7.7.41
   CTP + H+ + phosphatidate-LD-PI pool => CDP-diacylglycerol-LD-PI pool + PPi  (cytosol)
   Genes: CDS2 or CDS1

65. MAR00610, EC 2.7.8.11
   CDP-diacylglycerol-LD-PI pool + inositol => CMP + H+ + PI pool  (cytosol)
   Genes: CDIPT
   Evidence: PMID 9370331

66. MAR00593, EC 2.3.1.51
   1-acylglycerol-3P pool + acyl-CoA pool => CoA + phosphatidate-LD-SM pool  (cytosol)
   Genes: ABHD5 or AGPAT4 or MBOAT2 or AGPAT5 or AGPAT3 or AGPAT2 or MBOAT1 or LCLAT1 or AGPAT1
   Evidence: PMID 16620771

67. MAR00601, EC 3.1.3.4
   H2O + phosphatidate-LD-SM pool => 1,2-diacylglycerol-LD-SM pool + Pi  (cytosol)
   Genes: PLPP1 or LPIN2 or PLPPR2 or PLPPR4 or PLPPR3 or LPIN3 or LPIN1 or PLPP2 or PLPP5 or PLPP3 or PLPP4
   Evidence: PMID 8403799, 9370313

68. MAR00594, EC 2.3.1.51
   1-acylglycerol-3P-bile-PC pool + acyl-CoA-bile-PC pool => CoA + phosphatidate-bile-PC pool  (cytosol)
   Genes: ABHD5 or AGPAT4 or MBOAT2 or AGPAT5 or AGPAT3 or AGPAT2 or MBOAT1 or LCLAT1 or AGPAT1
   Evidence: PMID 16620771

69. MAR00602, EC 3.1.3.4
   H2O + phosphatidate-bile-PC pool => 1,2-diacylglycerol-bile-PC pool + Pi  (cytosol)
   Genes: PLPP1 or LPIN2 or PLPPR2 or PLPPR4 or PLPPR3 or LPIN3 or LPIN1 or PLPP2 or PLPP5 or PLPP3 or PLPP4
   Evidence: PMID 15258914, 17463059

70. MAR00613, EC 2.7.8.11
   CDP-diacylglycerol-LD-PI pool + inositol => CMP + H+ + PI pool  (endoplasmic reticulum)
   Genes: CDIPT
   Evidence: PMID 9370331

71. MAR07591, EC 1.1.1.2
   NADP+ + 1-acylglycerol-3P pool <=> acylglycerone-phosphate + H+ + NADPH  (cytosol)
   Genes: AKR1A1
   Evidence: PMID 7669785

72. MAR07594, EC 2.5.1.26
   acylglycerone-phosphate + Hydroxy Alkyl Chain => alkyl-glycerone-3-phosphate + H+ + fatty acid pool  (peroxisome)
   Genes: AGPS

73. MAR07612, EC 3.1.1.47
   2-acetyl-1-alkyl-sn-glycero-3-phosphocholine + H2O => 1-organyl-2-lyso-sn-glycero-3-phosphocholine + acetate + H+  (extracellular)
   Genes: PLA2G7

74. MAR07755, EC 2.7.1.29
   ATP + glycerone => ADP + DHAP + H+  (extracellular)
   Genes: TKFC

75. MAR08362, EC 2.3.1.6
   acetylcholine + CoA => acetyl-CoA + choline  (nucleus)
   Genes: CHAT Closed in the default model.

76. MAR08421, EC 3.1.1.7, 3.1.1.8
   acetylcholine + H2O => acetate + choline + H+  (extracellular)
   Genes: ACHE or BCHE Closed in the default model.

77. MAR08519, EC 3.1.1.47
   2-acetyl-1-alkyl-sn-glycero-3-phosphocholine + H2O => 1-alkyl-2-lysoglycerol-3-phosphocholine + acetate + H+  (extracellular)
   Genes: PLA2G7

78. MAR08522
   1-radyl-2-acyl-sn-glycero-3-phosphocholine + H2O => 1-alkyl-2-lysoglycerol-3-phosphocholine + H+ + fatty acid pool  (cytosol) Closed in the default model.

79. MAR08521
   1-alkyl-2-lysoglycerol-3-phosphocholine + acetyl-CoA => 2-acetyl-1-alkyl-sn-glycero-3-phosphocholine + CoA  (cytosol)
   Genes: LPCAT2 or LPCAT1 or LPCAT4

80. MAR07611, EC 3.1.1.47
   2-acetyl-1-alkyl-sn-glycero-3-phosphocholine + H2O => 1-organyl-2-lyso-sn-glycero-3-phosphocholine + acetate + H+  (cytosol)
   Genes: PAFAH1B1 or PAFAH1B3 or PAFAH2 or ASPG or PAFAH1B2 Closed in the default model.

81. MAR07613, EC 2.3.1.67
   1-organyl-2-lyso-sn-glycero-3-phosphocholine + acetyl-CoA => 2-acetyl-1-alkyl-sn-glycero-3-phosphocholine + CoA  (cytosol)
   Genes: LPCAT2 or LPCAT1

82. MAR08518, EC 3.1.1.47
   2-acetyl-1-alkyl-sn-glycero-3-phosphocholine + H2O => 1-alkyl-2-lysoglycerol-3-phosphocholine + acetate + H+  (cytosol)
   Genes: PAFAH1B1 or PAFAH1B3 or PAFAH2 or ASPG or PAFAH1B2 Closed in the default model.

83. RE3378C, EC 1.14.14.1
   1-alkyl-2-lysoglycerol-3-phosphocholine + H2O => choline + H+ + 1-Alkyl-Sn-Glycerol 3-Phosphate  (cytosol) Closed in the default model.

84. RE3039C
   acetyl-CoA + 1-Alkyl-Sn-Glycerol 3-Phosphate <=> CoA + 1-Alkyl-2-Acetyl-Sn-Glycerol 3-Phosphate  (cytosol)

85. Alkylacetylglycerophosphatase, EC 3.1.3.59
   H2O + 1-Alkyl-2-Acetyl-Sn-Glycerol 3-Phosphate <=> 1-alkyl-2-acetyl-sn-glycerol + Pi  (cytosol)
   Evidence: PMID 8786821

86. MAR08523, EC 3.1.4.4
   H2O + PC-LD pool => choline + H+ + phosphatidate-LD-PC pool  (Golgi apparatus)
   Genes: PLD1 or PLD3 or PLD2 or PLD4 Closed in the default model.

87. Phosphatidate Cytidylyltransferase, EC 2.7.7.41
   CTP + H+ + phosphatidate-LD-PI pool => PPi + CDP-diacylglycerol-LD-PI pool  (mitochondria)
   Genes: CDS2 or CDS1

88. Diacylglycerol Phosphate Kinase (Homo Sapiens), EC 2.7.1.107
   1,2-diacylglycerol-LD-TAG pool + ATP => ADP + H+ + phosphatidate-LD-TAG pool  (nucleus)
   Genes: DGKZ or DGKI Closed in the default model.

89. Phosphatidylethanolamine N-Methyltransferase, EC 2.1.1.17
   PE-LD pool + 3 SAM => 3 H+ + PC-LD pool + 3 SAH  (endoplasmic reticulum)
   Genes: PEMT
   Evidence: PMID 9989271

90. MAR08525, EC 3.1.4.4
   H2O + PC-LD pool => choline + H+ + phosphatidate-LD-PC pool  (endoplasmic reticulum)
   Genes: PLD1 or PLD3 or PLD2 or PLD4 Closed in the default model.

91. Phosphatidylserine Decarboxylase, EC 4.1.1.65
   H+ + PS-LD pool => CO2 + PE-LD pool  (mitochondria)
   Genes: PISD
   Evidence: PMID 15052331, 9370338

92. Phosphatidylethanolamine N-Methyltransferase, EC 2.1.1.17
   PE-LD pool + 3 SAM => 3 H+ + 3 SAH + PC-LD pool  (mitochondria)
   Genes: PEMT
   Evidence: PMID 9989271

93. Choline Phosphatase, EC 3.1.4.4
   H2O + PC-LD pool => choline + H+ + phosphatidate-LD-PC pool  (mitochondria)
   Genes: PLD1
   Evidence: PMID 11481335, 8530346

94. Alcohol Dehydrogenase (NADP+), EC 1.1.1.2
   alkyl-glycerone-3-phosphate + H+ + NADPH => NADP+ + 1-Alkyl-Sn-Glycerol 3-Phosphate  (cytosol)
   Genes: AKR1A1
   Evidence: PMID 3615425

Genes: GK5, GK2, GK, GK3, CHPT1, CEPT1, GPD1, GPD1L, GPD2, GPAM, GPAT3, GPAT4, GPAT2, ABHD5, AGPAT4, MBOAT2, AGPAT5, AGPAT3, AGPAT2, MBOAT1, LCLAT1, AGPAT1, CDS2, CDS1, PGS1, CRLS1, PLPP1, LPIN2, PLPPR2, PLPPR4, PLPPR3, LPIN3, LPIN1, PLPP2, PLPP5, PLPP3, PLPP4, CDIPT, SELENOI, PISD, PTDSS2, PTDSS1, PLD1, PLD3, PLD2, PLD4, PLD6, PLA2G10, PLA2G3, PLA2G4C, PLA2G4A, PLA2G2D, PLA2G12A, PLA2G5, PLA2G12B, PLA2G2F, PLA2G4D, PLB1, PLA2G4F, JMJD7-PLA2G4B, PLA2G1B, PLAAT3, PLA2G6, PLA2G2C, PLA2G4E, PLA2G2A, PLA2G2E, PLA2G4B, LPCAT2, LPCAT3, LPCAT1, LPCAT4, LYPLA2, PNPLA6, PLA2G15, LGALS13, CLC, LYPLA1, PNPLA7, PNPLA8, ASPG, CLCF1, LCAT, GPCPD1, CHKB, CHKA, PCYT1B, PCYT1A, CHAT, ACHE, BCHE, ETNK1, ETNK2, PHOSPHO1, PCYT2, PEMT, CYP27A1, AKR1A1, AGPS, PAFAH1B1, PAFAH1B3, PAFAH2, PAFAH1B2, PLA2G7, TKFC, ENPP6, DGKZ, DGKI, PTPMT1